GCF_001611015.1 (allons42/eBiota): Oxidative Phosphorylation
Organism: an organism or community that the file does not name
50 reactions and 84 genes.
The model file names no subsystems; reactions are grouped by the subsystem or pathway that their identifiers have in BiGG, VMH, KEGG or MetaCyc, so a group may be only a fragment of its pathway.

reaction | equation | compartment | EC | gene rule | PMID
ATPS4rpp: ATP synthase (four protons for one ATP) (periplasm) | ADP [cytosol] + Phosphate [cytosol] + 4 H+ [periplasm] -> ATP [cytosol] + 3 H+ [cytosol] + H2O [cytosol] | several | 3.6.3.14 | WP_054935031.1 or (WP_028364002.1 and WP_035987422.1 and WP_054929314.1 and WP_054929315.1 and WP_054929316.1 and WP_054929318.1) or (WP_007180033.1 and WP_035987422.1 and WP_054929314.1 and WP_054929315.1 and WP_054929316.1 and WP_054929317.1 and WP_054929318.1) or (WP_028364002.1 and WP_035987422.1 and WP_054929314.1 and WP_054929315.1 and WP_054929316.1 and WP_054929317.1 and WP_054929318.1) | -
CA2abc: Calcium transport via ABC system | ATP [cytosol] + H2O [cytosol] + Calcium [extracellular space] -> ADP [cytosol] + Calcium [cytosol] + H+ [cytosol] + Phosphate [cytosol] | several | 3.6.3.8 | WP_082845447.1 | -
CYTBD: Cytochrome oxidase bd (ubiquinol-8: 2 protons) | 2 H+ [cytosol] + 0.5 O2 [cytosol] + Ubiquinol-8 [cytosol] -> H2O [cytosol] + Ubiquinone-8 [cytosol] + 2 H+ [extracellular space] | several | - | WP_060599312.1 or (WP_060599312.1 and WP_062915097.1) | -
CYTBDpp: Cytochrome oxidase bd (ubiquinol-8: 2 protons) (periplasm) | 2 H+ [cytosol] + 0.5 O2 [cytosol] + Ubiquinol-8 [cytosol] -> H2O [cytosol] + Ubiquinone-8 [cytosol] + 2 H+ [periplasm] | several | - | WP_060599312.1 or WP_062918200.1 or (WP_054930867.1 and WP_054935166.1) or (WP_060599312.1 and WP_062915097.1) | -
CYTBDpp_1: Cytochrome oxidase bd (plastocianine-8  2 protons) (periplasm) | 0.5 O2 + Plastoquinol -> H2O + Plastoquinone | periplasm | - | WP_062918199.1 and WP_062918200.1 | -
CYTBO3: Cytochrome oxidase bo3 (ubiquinol-8: 2.5 protons) | 2.5 H+ [cytosol] + 0.5 O2 [cytosol] + Ubiquinol-8 [cytosol] -> H2O [cytosol] + Ubiquinone-8 [cytosol] + 2.5 H+ [extracellular space] | several | - | WP_035999922.1 and WP_054932620.1 and WP_054932978.1 and WP_062918135.1 | -
CYTBO3_4pp: Cytochrome oxidase bo3 (ubiquinol-8: 4 protons) (periplasm) | 4 H+ [cytosol] + 0.5 O2 [cytosol] + Ubiquinol-8 [cytosol] -> H2O [cytosol] + Ubiquinone-8 [cytosol] + 4 H+ [periplasm] | several | - | WP_035999922.1 or (WP_054932620.1 and WP_054932978.1 and WP_062918135.1) or (WP_054932977.1 and WP_054932978.1 and WP_062918135.1) or (WP_035999922.1 and WP_054932620.1 and WP_054932978.1 and WP_062918135.1) | -
FDH2: Formate dehydrogenase (quinone-8: 2 protons) | Formate [cytosol] + 3 H+ [cytosol] + Ubiquinone-8 [cytosol] -> CO2 [cytosol] + Ubiquinol-8 [cytosol] + 2 H+ [extracellular space] | several | 1.2.2.1 | WP_054932811.1 and WP_082433945.1 | -
FDH4pp: Formate dehydrogenase (quinone-8) (periplasm) | 2 H+ [cytosol] + Ubiquinone-8 [cytosol] + Formate [periplasm] -> Ubiquinol-8 [cytosol] + CO2 [periplasm] + H+ [periplasm] | several | - | WP_054932811.1 or WP_082433945.1 or (WP_054932811.1 and WP_082433945.1) | -
FDH4pp_1: Formate dehydrogenase (quinone-8) (periplasm) | 2 H+ [cytosol] + Ubiquinone-8 [cytosol] + Formate [periplasm] -> CO2 [cytosol] + Ubiquinol-8 [cytosol] + H+ [periplasm] | several | 1.2.2.1 | WP_054932811.1 or (WP_054932811.1 and WP_082433945.1) | -
G3PD5: Glycerol-3-phosphate dehydrogenase (ubiquinone-8) | Glycerol 3-phosphate + Ubiquinone-8 -> Dihydroxyacetone phosphate + Ubiquinol-8 | cytosol | - | WP_054929743.1 or WP_062917322.1 | -
GLCDe: Glucose dehydrogenase (ubiquinone-8 as acceptor) | Ubiquinone-8 [cytosol] + D-Glucose [extracellular space] + H2O [extracellular space] -> Ubiquinol-8 [cytosol] + D-Gluconate [extracellular space] + H+ [extracellular space] | several | - | WP_062918717.1 | -
GLCDpp: Glucose dehydrogenase (ubiquinone-8 as acceptor) (periplasm) | Ubiquinone-8 [cytosol] + D-Glucose [periplasm] + H2O [periplasm] -> Ubiquinol-8 [cytosol] + D-Gluconate [periplasm] + H+ [periplasm] | several | - | WP_062915417.1 or WP_062916240.1 or WP_062918717.1 | -
HYD1: Hydrogenase (ubiquinone-8: 2 protons) | 2 H+ [cytosol] + H2 [cytosol] + Ubiquinone-8 [cytosol] -> Ubiquinol-8 [cytosol] + 2 H+ [extracellular space] | several | - | WP_062917948.1 or WP_062917990.1 | -
HYD1pp: Hydrogenase (ubiquinone-8: 2 protons) (periplasm) | 2 H+ [cytosol] + H2 [cytosol] + Ubiquinone-8 [cytosol] -> Ubiquinol-8 [cytosol] + 2 H+ [periplasm] | several | - | WP_062917948.1 or WP_062917990.1 | -
L_LACD2: L-Lactate dehydrogenase (ubiquinone) | L-Lactate + Ubiquinone-8 -> Pyruvate + Ubiquinol-8 | cytosol | 1.1.2.3 | WP_062917592.1 or WP_082845562.1 or (WP_054934182.1 and WP_054934372.1 and WP_054934373.1) | -
POX: Pyruvate oxidase | H2O + Pyruvate + Ubiquinone-8 -> Acetate + CO2 + Ubiquinol-8 | cytosol | - | WP_054932439.1 or WP_062918706.1 | -
NADH2r | H+ + NADH + Ubiquinone -> NAD+ + Ubiquinol | cytosol | - | WP_054930071.1 and WP_062917948.1 | -
NADH5: NADH dehydrogenase (ubiquinone-8 ) | H+ + NADH + Ubiquinone-8 -> NAD+ + Ubiquinol-8 | cytosol | - | WP_062915522.1 or WP_062917170.1 or WP_062917561.1 or (WP_054930071.1 and WP_062917948.1) | -
NADPHQR2: NADPH Quinone Reductase (Ubiquinone-8) | H+ + NADPH + Ubiquinone-8 -> NADP+ + Ubiquinol-8 | cytosol | - | WP_054930044.1 or WP_062917752.1 | -
NADTRHD: NAD transhydrogenase | NAD+ + NADPH -> NADH + NADP+ | cytosol | 1.6.1.3 | WP_060599694.1 or (WP_060599694.1 and WP_062915769.1) | -
NTRIR2x: Nitrite Reductase (NADH) | 5 H+ + 3 NADH + Nitrite -> 2 H2O + 3 NAD+ + Ammonium | cytosol | 1.7.1.4 | WP_054930903.1 or WP_062916747.1 or (WP_054930902.1 and WP_054930903.1) | -
QRr | H+ + NADPH + Ubiquinone -> NADP+ + Ubiquinol | cytosol | - | WP_062915561.1 | -
SUCD4: Succinate dehyrdogenase | FADH2 + Ubiquinone-8 -> FAD + Ubiquinol-8 | cytosol | - | WP_054935253.1 and WP_060604978.1 | -
SUCDi: Succinate dehydrogenase (irreversible) | Ubiquinone-8 + Succinate -> Fumarate + Ubiquinol-8 | cytosol | - | WP_062917811.1 or (WP_054935253.1 and WP_060604978.1) or (WP_054935251.1 and WP_054935253.1 and WP_060604978.1) or (WP_054935253.1 and WP_060604976.1 and WP_060604978.1) | -
THD2: NAD(P) transhydrogenase | NADH [cytosol] + NADP+ [cytosol] + 2 H+ [extracellular space] -> 2 H+ [cytosol] + NAD+ [cytosol] + NADPH [cytosol] | several | 1.6.1.1 | WP_060599694.1 and WP_062915769.1 | -
THD2pp: NAD(P) transhydrogenase (periplasm) | NADH [cytosol] + NADP+ [cytosol] + 2 H+ [periplasm] -> 2 H+ [cytosol] + NAD+ [cytosol] + NADPH [cytosol] | several | 1.6.1.1 | WP_060599694.1 and WP_062915769.1 | -
TRDR: Thioredoxin reductase (NADPH) | H+ + NADPH + Oxidized thioredoxin -> NADP+ + Reduced thioredoxin | cytosol | 1.8.1.9 | WP_054923785.1 or WP_054929840.1 or WP_054933141.1 or WP_054933979.1 or WP_060608546.1 or WP_062916197.1 or WP_062916234.1 or WP_062917654.1 or (WP_007586494.1 and WP_054933979.1) or (WP_054923785.1 and WP_054933979.1) | -
CRNCBCT: Crotonobetainyl-CoA: carnitine CoA transferase | L-Carnitine + Crotonobetainyl-CoA <-> L-Carnitinyl-CoA + Crotonobetaine | cytosol | 2.8.3.21 | WP_062915400.1 | -
CRNCDH: Carnityl-CoA dehydratse | L-Carnitinyl-CoA <-> Crotonobetainyl-CoA + H2O | cytosol | 4.2.1.149 | WP_054931164.1 | -
CYO1b | 0.5 O2 + 2 Ferrocytochrome c C42H53FeN8O6S2 -> H2O + 2 Ferricytochrome c | cytosol | - | WP_062917660.1 or WP_062918730.1 or (WP_035986814.1 and WP_054929618.1 and WP_054929620.1 and WP_062915089.1) | -
CYO1_KT: CYO1 KT | 2 H+ [cytosol] + Ubiquinol-8 [cytosol] + 2 Ferricytochrome c [cytosol] -> Ubiquinone-8 [cytosol] + 2 H+ [periplasm] + 2 Ferrocytochrome c C42H53FeN8O6S2 [cytosol] | several | - | WP_035989005.1 and WP_054929107.1 and WP_062917774.1 | -
CYTBD2pp: Cytochrome oxidase bd (menaquinol-8: 2 protons) (periplasm) | 2 H+ [cytosol] + Menaquinol 8 [cytosol] + 0.5 O2 [cytosol] -> H2O [cytosol] + Menaquinone 8 [cytosol] + 2 H+ [periplasm] | several | - | WP_060599312.1 or WP_062915178.1 or (WP_060599312.1 and WP_062915097.1) | -
FDH3: Formate Dehydrogenase (menaquinone-8: 2 protons) | Formate [cytosol] + 3 H+ [cytosol] + Menaquinone 8 [cytosol] -> CO2 [cytosol] + Menaquinol 8 [cytosol] + 2 H+ [extracellular space] | several | 1.2.2.1 | WP_054932811.1 and WP_082433945.1 | -
FDH5pp: Formate Dehydrogenase (menaquinone-8) (periplasm) | 2 H+ [cytosol] + Menaquinone 8 [cytosol] + Formate [periplasm] -> Menaquinol 8 [cytosol] + CO2 [periplasm] + H+ [periplasm] | several | - | WP_054932811.1 or WP_082433945.1 or (WP_054932811.1 and WP_082433945.1) | -
FDH5pp_1: Formate Dehydrogenase (menaquinone-8) (periplasm) | 2 H+ [cytosol] + Menaquinone 8 [cytosol] + Formate [periplasm] -> CO2 [cytosol] + Menaquinol 8 [cytosol] + H+ [periplasm] | several | 1.2.2.1 | WP_054932811.1 or (WP_054932811.1 and WP_082433945.1) | -
G3PD6: Glycerol-3-phosphate dehydrogenase (menaquinone-8) | Glycerol 3-phosphate + Menaquinone 8 -> Dihydroxyacetone phosphate + Menaquinol 8 | cytosol | - | WP_062917322.1 | -
HYD2pp: Hydrogenase (menaquinone8: 2 protons) (periplasm) | 2 H+ [cytosol] + H2 [cytosol] + Menaquinone 8 [cytosol] -> Menaquinol 8 [cytosol] + 2 H+ [periplasm] | several | - | WP_062917990.1 | -
L_LACD3: L-Lactate dehydrogenase (menaquinone) | L-Lactate + Menaquinone 8 -> Menaquinol 8 + Pyruvate | cytosol | 1.1.2.3 | WP_062917592.1 or WP_082845562.1 or (WP_054934182.1 and WP_054934372.1 and WP_054934373.1) | -
NADH10: NADH dehydrogenase (menaquinone-8 & 0 protons) | H+ + Menaquinone 8 + NADH -> Menaquinol 8 + NAD+ | cytosol | - | WP_060603668.1 or WP_062915522.1 or WP_062917561.1 or (WP_054930071.1 and WP_062917948.1) | -
NADH17pp: NADH dehydrogenase (menaquinone-8 & 3 protons) (periplasm) | 4 H+ [cytosol] + Menaquinone 8 [cytosol] + NADH [cytosol] -> Menaquinol 8 [cytosol] + NAD+ [cytosol] + 3 H+ [periplasm] | several | 1.6.5.3 | WP_054930073.1 or (WP_007588140.1 and WP_007588164.1 and WP_054930070.1 and WP_054930073.1 and WP_054930074.1 and WP_054930075.1 and WP_054930076.1 and WP_060600193.1) | -
NADH7: NADH dehydrogenase (menaquinone-8 & 2 protons) | 3 H+ [cytosol] + Menaquinone 8 [cytosol] + NADH [cytosol] -> Menaquinol 8 [cytosol] + NAD+ [cytosol] + 2 H+ [extracellular space] | several | 1.6.5.3 | WP_062917561.1 | -
NADPHQR3: NADPH Quinone Reductase (Menaquinone-8) | H+ + Menaquinone 8 + NADPH -> Menaquinol 8 + NADP+ | cytosol | - | WP_060603668.1 or WP_062917752.1 | -
G3PD7: Glycerol-3-phosphate dehydrogenase (demethylmenaquinone-8) | 2-Demethylmenaquinone 8 + Glycerol 3-phosphate -> 2-Demethylmenaquinol 8 + Dihydroxyacetone phosphate | cytosol | 1.1.99.5 | WP_062917322.1 | -
TMAOR2e: Trimethylamine N-oxide reductase (demethylmenaquinol 8) | 2-Demethylmenaquinol 8 [cytosol] + H+ [extracellular space] + Trimethylamine N-oxide [extracellular space] -> 2-Demethylmenaquinone 8 [cytosol] + H2O [extracellular space] + Trimethylamine [extracellular space] | several | - | - | -
HYD3: Hydrogenase (Demethylmenaquinone-8: 2 protons) | 2-Demethylmenaquinone 8 [cytosol] + 2 H+ [cytosol] + H2 [cytosol] -> 2-Demethylmenaquinol 8 [cytosol] + 2 H+ [extracellular space] | several | 1.18.99.1 | WP_062917990.1 | -
HYD3pp: Hydrogenase (Demethylmenaquinone-8: 2 protons) (periplasm) | 2-Demethylmenaquinone 8 [cytosol] + 2 H+ [cytosol] + H2 [cytosol] -> 2-Demethylmenaquinol 8 [cytosol] + 2 H+ [periplasm] | several | 1.18.99.1 | WP_062917990.1 | -
NADH8: NADH dehydrogenase (demethylmenaquinone-8 & 2.8 protons) | 2-Demethylmenaquinone 8 [cytosol] + 3.8 H+ [cytosol] + NADH [cytosol] -> 2-Demethylmenaquinol 8 [cytosol] + NAD+ [cytosol] + 2.8 H+ [extracellular space] | several | 1.6.5.3 | WP_062917561.1 | -
NADH9: NADH dehydrogenase (demethylmenaquinone-8 & 0 protons) | 2-Demethylmenaquinone 8 + H+ + NADH -> 2-Demethylmenaquinol 8 + NAD+ | cytosol | - | WP_062915522.1 or WP_062917561.1 or (WP_054930071.1 and WP_062917948.1) | -
NADPHQR4: NADPH Quinone Reductase (2-Demethylmenaquinone-8) | 2-Demethylmenaquinone 8 + H+ + NADPH -> 2-Demethylmenaquinol 8 + NADP+ | cytosol | - | WP_062917752.1 | -